guanosine nucleotides degradation III in an organism or community that the file does not name
Subsystem of metaCycRxns (SysBioChalmers/RAVEN), a genome-scale metabolic model of an organism or community that the file does not name. It holds 4 reactions.

reaction | equation | compartment | EC | gene rule | PMID
RXN-7609: Guanosine 5'-monophosphate phosphohydrolase | GMP + H2O -> Guanosine + Phosphate | several | 3.1.3.5 | - | -
RXN0-5199: guanosine:orthophosphate ribosyltransferase | Guanosine + Phosphate <-> Guanine + Ribose 1-phosphate | several | 2.4.2.15, 2.4.2.1 | - | -
GUANINE-DEAMINASE-RXN: Guanine aminohydrolase | Guanine + H+ + H2O -> NH3 + XAN | several | 3.5.4.3 | - | -
RXN0-901: xanthine:NAD+ oxidoreductase | NAD + H2O + XAN <-> NADH + H+ + Urate | several | 1.17.1.4 | - | -